One subsystem of KBase model GCF_000445425.4, a genome-scale metabolic model of Borrelia miyamotoi LB-2001: 8 reactions.
The model file names no subsystems; reactions are grouped by the subsystem or pathway that their identifiers have in BiGG, VMH, KEGG or MetaCyc, so a group may be only a fragment of its pathway.

- Anthranilate + PRPP => PPi + H+ + N-5-phosphoribosyl-anthranilate in the cytosol. N-(5-Phospho-D-ribosyl)anthranilate:pyrophosphate phosphoribosyl-transferase (EC 2.4.2.18), no gene assigned. KEGG R01073.
- N-5-phosphoribosyl-anthranilate => 1-(2-carboxyphenylamino)-1-deoxyribulose 5-phosphate in the cytosol. N-(5-Phospho-beta-D-ribosyl)anthranilate ketol-isomerase (EC 5.3.1.24), no gene assigned. KEGG R03509.
- H+ + 1-(2-carboxyphenylamino)-1-deoxyribulose 5-phosphate => H2O + CO2 + Indoleglycerol phosphate in the cytosol. 1-(2-Carboxyphenylamino)-1-deoxy-D-ribulose-5-phosphate carboxy-lyase(cyclizing) (EC 4.1.1.48), no gene assigned. KEGG R03508.
- Indoleglycerol phosphate => Glyceraldehyde3-phosphate + indol in the cytosol. (1S,2R)-1-C-(indol-3-yl)glycerol 3-phosphate D-glyceraldehyde-3-phosphate-lyase (EC 4.1.2.8, 4.2.1.20), no gene assigned. KEGG R02340.
- H2O + Phosphoenolpyruvate + D-Erythrose4-phosphate => Phosphate + DAHP in the cytosol. Phosphoenolpyruvate:D-erythrose-4-phosphate C-(1-carboxyvinyl)transferase (phosphate hydrolysing, 2-carboxy-2-oxoethyl-forming) (EC 2.5.1.54, 4.1.2.15), no gene assigned. KEGG R01826.
- DAHP => Phosphate + 5-Dehydroquinate in the cytosol. 2-Dehydro-3-deoxy-D-arabino-heptonate 7-phosphate phosphate-lyase (cyclyzing) (EC 4.2.3.4), no gene assigned. KEGG R03083.
- 5-Dehydroquinate => H2O + 3-Dehydroshikimate in the cytosol. 3-Dehydroquinate hydro-lyase (EC 4.2.1.10), no gene assigned. KEGG R03084.
- 3-Dehydroshikimate => H2O + Protocatechuate in the cytosol. 3-Dehydroshikimate hydro-lyase (EC 4.2.1.118), no gene assigned. KEGG R01627.

Subsystem: Phenylalanine, tyrosine and tryptophan biosynthesis